modelPP_BGL (edkerk/pcSecYeastSpecies): Transport (part 15 of 29)
Organism: Komagataella phaffii GS115
6211 reactions and 186 genes.
The model file names no subsystems; reactions are grouped by the subsystem or pathway that their identifiers have in BiGG, VMH, KEGG or MetaCyc, so a group may be only a fragment of its pathway.

3157. PAS_chr2-2_0220_export sp to cytosol
   PAS_chr2-2_0220_sp [endoplasmic reticulum] -> PAS_chr2-2_0220_sp [cytoplasm]

3158. PAS_chr2-2_0220_OG_M1_Survaliancecplx formation of misfoled protein_Yos9p_Hrd1p_Hrd3p
   8 Ubiquitin_for_Transfer [cytoplasm] + PAS_chr2-2_0220_OG_M1_misf_G5 [endoplasmic reticulum] -> 8 Ubiquitin [cytoplasm] + PAS_chr2-2_0220_OG_M1_misf_G6 [cytoplasm]

3159. PAS chr2-2 0220 OG M1 ERAD sec Dsk2p Rad23p Png1p Uba1p complex
   PAS_chr2-2_0220_OG_M1_misf_G6 [cytoplasm] -> D-Mannose [endoplasmic reticulum] + PAS_chr2-2_0220_misfolding [cytoplasm]

3160. PAS_chr2-2_0220_OG_M1_COPII_common_ERGLA_Sec12p_Sar1p_Sec23p_Sec24p_Erv29p COPII formation
   PAS_chr2-2_0220_OG_M1_COP_coated [endoplasmic reticulum] -> PAS_chr2-2_0220_OG_M1_COP_coated [cytoplasm]

3161. PAS_chr2-2_0220_OG_M1_COPII_common_ERGLA_Ypt1p_Uso1p_Bet3p_Bet5p_Trs20p_Trs23p_Trs31p_Trs33p COPII fusion
   H2O [cytoplasm] + GTP [cytoplasm] + PAS_chr2-2_0220_OG_M1_COP_coated [cytoplasm] -> H+ [cytoplasm] + Phosphate [cytoplasm] + GDP [cytoplasm] + PAS_chr2-2_0220_OG_M1 [Golgi]

3162. PAS chr2-2 0220 OG M1 GOG G1 mature transportFromGolgiToOthercompartment
   PAS_chr2-2_0220_OG_M1_GOG_G1_mature [Golgi] -> PAS_chr2-2_0220_folding [cytoplasm]

3163. PAS_chr2-2_0230_Post_translation_PSTA_sec_BIP_NEFS_complex
   25 H2O [cytoplasm] + 25 ATP [cytoplasm] + PAS_chr2-2_0230_translocate_3 [cytoplasm] -> 25 H+ [cytoplasm] + 25 Phosphate [cytoplasm] + 25 ADP [cytoplasm] + PAS_chr2-2_0230 [endoplasmic reticulum]

3164. PAS_chr2-2_0230_Signal peptidase
   H2O [cytoplasm] + PAS_chr2-2_0230_translocate_3 [cytoplasm] -> PAS_chr2-2_0230 [endoplasmic reticulum] + PAS_chr2-2_0230_sp [endoplasmic reticulum]

3165. PAS_chr2-2_0230_export sp to cytosol
   PAS_chr2-2_0230_sp [endoplasmic reticulum] -> PAS_chr2-2_0230_sp [cytoplasm]

3166. PAS chr2-2 0230 OG M1 M9 ERADM sec Sbh1p Sss1p Ssh1p Cdc48p Ubx2p Ufd1p Npl4p complex
   8 Ubiquitin_for_Transfer [cytoplasm] + PAS_chr2-2_0230_OG_M1_M9_misf_G5 [endoplasmic reticulum] -> 8 Ubiquitin [cytoplasm] + PAS_chr2-2_0230_OG_M1_M9_misf_G6 [cytoplasm]

3167. PAS chr2-2 0230 OG M1 M9 ERAD sec Dsk2p Rad23p Png1p Uba1p complex
   PAS_chr2-2_0230_OG_M1_M9_misf_G6 [cytoplasm] -> 4 N-Acetyl-D-glucosamine 1-phosphate [cytoplasm] + 15 D-Mannose [endoplasmic reticulum] + PAS_chr2-2_0230_misfolding [cytoplasm]

3168. PAS_chr2-2_0230_OG_M1_M8_COPII_common_ERGLA_Sec12p_Sar1p_Sec23p_Sec24p_Erv29p COPII formation
   PAS_chr2-2_0230_OG_M1_M8_COP_coated [endoplasmic reticulum] -> PAS_chr2-2_0230_OG_M1_M8_COP_coated [cytoplasm]

3169. PAS_chr2-2_0230_OG_M1_M8_COPII_common_ERGLA_Ypt1p_Uso1p_bug1p_Bet3p_Bet5p_Trs20p_Trs23p_Trs31p_Trs33p COPII fusion
   H2O [cytoplasm] + GTP [cytoplasm] + PAS_chr2-2_0230_OG_M1_M8_COP_coated [cytoplasm] -> H+ [cytoplasm] + Phosphate [cytoplasm] + GDP [cytoplasm] + PAS_chr2-2_0230_OG_M1_M8 [Golgi]

3170. PAS chr2-2 0230 OG M1 M8 GNG G4 GOG G1 mature GLER COPI formation Arf1p Gea2p Rer1p Erd2p Cop1p Sec26p Sec27p Sec21p Ret2p Sec28p Ret3p
   2 H2O [cytoplasm] + 2 GTP [cytoplasm] + PAS_chr2-2_0230_OG_M1_M8_GNG_G4_GOG_G1_mature [Golgi] -> 2 H+ [cytoplasm] + 2 Phosphate [cytoplasm] + 2 GDP [cytoplasm] + PAS_chr2-2_0230_OG_M1_M8_GNG_G4_GOG_G1_mature_COPI_G1 [cytoplasm]

3171. PAS chr2-2 0230 OG M1 M8 GNG G4 GOG G1 mature GLER COPI uncoating and fission Rer1p Ret2p Cop1p Sec27p Sec21p Bet1p
   PAS_chr2-2_0230_OG_M1_M8_GNG_G4_GOG_G1_mature_COPI_G1 [cytoplasm] -> PAS_chr2-2_0230_mature [endoplasmic reticulum]

3172. PAS_chr2-2_0230_OG_M1_M8_GNG_G4_GOG_G1_mature_GLER3_final demand
   PAS_chr2-2_0230_mature [endoplasmic reticulum] -> PAS_chr2-2_0230_folding [endoplasmic reticulum membrane]

3173. HMGCOAR_no_1_fwd_complex_formation
   PAS_chr2-2_0230_folding [endoplasmic reticulum membrane] -> HMGCOAR_no_1_fwd_complex [cytoplasm]

3174. HMGCOAR_no_1_rvs_complex_formation
   PAS_chr2-2_0230_folding [endoplasmic reticulum membrane] -> HMGCOAR_no_1_rvs_complex [cytoplasm]

3175. Importing PAS_chr2-2_0235 into m
   PAS_chr2-2_0235_peptide [cytoplasm] -> PAS_chr2-2_0235_peptide [mitochondrion]

3176. export PAS_chr2-2_0235 subunit from m
   PAS_chr2-2_0235_subunit [mitochondrion] -> PAS_chr2-2_0235_subunit [cytoplasm]

3177. export PAS_chr2-2_0235 subunit from m
   PAS_chr2-2_0235_subunit [mitochondrion] -> PAS_chr2-2_0235_subunit [cytoplasm]

3178. Importing PAS_chr2-2_0245 into m
   PAS_chr2-2_0245_peptide [cytoplasm] -> PAS_chr2-2_0245_peptide [mitochondrion]

3179. export PAS_chr2-2_0245 subunit from m
   PAS_chr2-2_0245_subunit [mitochondrion] -> PAS_chr2-2_0245_subunit [cytoplasm]

3180. export PAS_chr2-2_0245 subunit from m
   PAS_chr2-2_0245_subunit [mitochondrion] -> PAS_chr2-2_0245_subunit [cytoplasm]

3181. PAS_chr2-2_0252_Post_translation_PSTA_sec_BIP_NEFS_complex
   7 H2O [cytoplasm] + 7 ATP [cytoplasm] + PAS_chr2-2_0252_translocate_3 [cytoplasm] -> 7 H+ [cytoplasm] + 7 Phosphate [cytoplasm] + 7 ADP [cytoplasm] + PAS_chr2-2_0252 [endoplasmic reticulum]

3182. PAS_chr2-2_0252_Signal peptidase
   H2O [cytoplasm] + PAS_chr2-2_0252_translocate_3 [cytoplasm] -> PAS_chr2-2_0252 [endoplasmic reticulum] + PAS_chr2-2_0252_sp [endoplasmic reticulum]

3183. PAS_chr2-2_0252_export sp to cytosol
   PAS_chr2-2_0252_sp [endoplasmic reticulum] -> PAS_chr2-2_0252_sp [cytoplasm]

3184. PAS_chr2-2_0252_ERADM_sec_Sbh1p_Sss1p_Ssh1p_Cdc48p_Ubx2p_Ufd1p_Npl4p_complex
   8 Ubiquitin_for_Transfer [cytoplasm] + PAS_chr2-2_0252_misf_G5 [endoplasmic reticulum] -> 8 Ubiquitin [cytoplasm] + PAS_chr2-2_0252_misf_G6 [cytoplasm]

3185. PAS_chr2-2_0252_COPII_common_ERGLA_Sec12p_Sar1p_Sec23p_Sec24p_Erv29p COPII formation
   PAS_chr2-2_0252_COP_coated [endoplasmic reticulum] -> PAS_chr2-2_0252_COP_coated [cytoplasm]

3186. PAS_chr2-2_0252_COPII_common_ERGLA_Ypt1p_Uso1p_bug1p_Bet3p_Bet5p_Trs20p_Trs23p_Trs31p_Trs33p COPII fusion
   H2O [cytoplasm] + GTP [cytoplasm] + PAS_chr2-2_0252_COP_coated [cytoplasm] -> H+ [cytoplasm] + Phosphate [cytoplasm] + GDP [cytoplasm] + PAS_chr2-2_0252 [Golgi]

3187. PAS chr2-2 0252 mature GLER COPI formation Arf1p Gea2p Rer1p Erd2p Cop1p Sec26p Sec27p Sec21p Ret2p Sec28p Ret3p
   2 H2O [cytoplasm] + 2 GTP [cytoplasm] + PAS_chr2-2_0252_mature [Golgi] -> 2 H+ [cytoplasm] + 2 Phosphate [cytoplasm] + 2 GDP [cytoplasm] + PAS_chr2-2_0252_mature_COPI_G1 [cytoplasm]

3188. PAS chr2-2 0252 mature GLER COPI uncoating and fission Rer1p Ret2p Cop1p Sec27p Sec21p Bet1p
   PAS_chr2-2_0252_mature_COPI_G1 [cytoplasm] -> PAS_chr2-2_0252_mature [endoplasmic reticulum]

3189. PAS_chr2-2_0252_mature_GLER3_final demand
   PAS_chr2-2_0252_mature [endoplasmic reticulum] -> PAS_chr2-2_0252_folding [endoplasmic reticulum membrane]

3190. CERASE116_no_1_fwd_complex_formation
   PAS_chr2-2_0252_folding [endoplasmic reticulum membrane] -> CERASE116_no_1_fwd_complex [cytoplasm]

3191. CERASE118_no_1_fwd_complex_formation
   PAS_chr2-2_0252_folding [endoplasmic reticulum membrane] -> CERASE118_no_1_fwd_complex [cytoplasm]

3192. CERASE16d4_no_1_fwd_complex_formation
   PAS_chr2-2_0252_folding [endoplasmic reticulum membrane] -> CERASE16d4_no_1_fwd_complex [cytoplasm]

3193. CERASE18d4_no_1_fwd_complex_formation
   PAS_chr2-2_0252_folding [endoplasmic reticulum membrane] -> CERASE18d4_no_1_fwd_complex [cytoplasm]

3194. CERASE124_no_1_fwd_complex_formation
   PAS_chr2-2_0252_folding [endoplasmic reticulum membrane] -> CERASE124_no_1_fwd_complex [cytoplasm]

3195. CERASE126_no_1_fwd_complex_formation
   PAS_chr2-2_0252_folding [endoplasmic reticulum membrane] -> CERASE126_no_1_fwd_complex [cytoplasm]

3196. CERS124er_no_2_fwd_complex_formation
   PAS_chr2-2_0252_folding [endoplasmic reticulum membrane] -> CERS124er_no_2_fwd_complex [cytoplasm]

3197. CERS126er_no_2_fwd_complex_formation
   PAS_chr2-2_0252_folding [endoplasmic reticulum membrane] -> CERS126er_no_2_fwd_complex [cytoplasm]

3198. CERASE124er_no_1_fwd_complex_formation
   PAS_chr2-2_0252_folding [endoplasmic reticulum membrane] -> CERASE124er_no_1_fwd_complex [cytoplasm]

3199. CERASE126er_no_1_fwd_complex_formation
   PAS_chr2-2_0252_folding [endoplasmic reticulum membrane] -> CERASE126er_no_1_fwd_complex [cytoplasm]

3200. CERASE224er_no_1_fwd_complex_formation
   PAS_chr2-2_0252_folding [endoplasmic reticulum membrane] -> CERASE224er_no_1_fwd_complex [cytoplasm]

3201. CERASE226er_no_1_fwd_complex_formation
   PAS_chr2-2_0252_folding [endoplasmic reticulum membrane] -> CERASE226er_no_1_fwd_complex [cytoplasm]

3202. CERS224er_no_2_fwd_complex_formation
   PAS_chr2-2_0252_folding [endoplasmic reticulum membrane] -> CERS224er_no_2_fwd_complex [cytoplasm]

3203. CERS226er_no_2_fwd_complex_formation
   PAS_chr2-2_0252_folding [endoplasmic reticulum membrane] -> CERS226er_no_2_fwd_complex [cytoplasm]

3204. CERASE224_no_1_fwd_complex_formation
   PAS_chr2-2_0252_folding [endoplasmic reticulum membrane] -> CERASE224_no_1_fwd_complex [cytoplasm]

3205. CERASE226_no_1_fwd_complex_formation
   PAS_chr2-2_0252_folding [endoplasmic reticulum membrane] -> CERASE226_no_1_fwd_complex [cytoplasm]

3206. PAS_chr2-2_0266_Post_translation_PSTA_sec_BIP_NEFS_complex
   2 H2O [cytoplasm] + 2 ATP [cytoplasm] + PAS_chr2-2_0266_translocate_3 [cytoplasm] -> 2 H+ [cytoplasm] + 2 Phosphate [cytoplasm] + 2 ADP [cytoplasm] + PAS_chr2-2_0266 [endoplasmic reticulum]

3207. PAS_chr2-2_0266_Signal peptidase
   H2O [cytoplasm] + PAS_chr2-2_0266_translocate_3 [cytoplasm] -> PAS_chr2-2_0266 [endoplasmic reticulum] + PAS_chr2-2_0266_sp [endoplasmic reticulum]

3208. PAS_chr2-2_0266_export sp to cytosol
   PAS_chr2-2_0266_sp [endoplasmic reticulum] -> PAS_chr2-2_0266_sp [cytoplasm]

3209. PAS_chr2-2_0266_Survaliancecplx formation of misfoled protein_Yos9p_Hrd1p_Hrd3p
   8 Ubiquitin_for_Transfer [cytoplasm] + PAS_chr2-2_0266_misf_G5 [endoplasmic reticulum] -> 8 Ubiquitin [cytoplasm] + PAS_chr2-2_0266_misf_G6 [cytoplasm]

3210. PAS_chr2-2_0266_COPII_common_ERGLA_Sec12p_Sar1p_Sec23p_Sec24p_Erv29p COPII formation
   PAS_chr2-2_0266_COP_coated [endoplasmic reticulum] -> PAS_chr2-2_0266_COP_coated [cytoplasm]

3211. PAS_chr2-2_0266_COPII_common_ERGLA_Ypt1p_Uso1p_bug1p_Bet3p_Bet5p_Trs20p_Trs23p_Trs31p_Trs33p COPII fusion
   H2O [cytoplasm] + GTP [cytoplasm] + PAS_chr2-2_0266_COP_coated [cytoplasm] -> H+ [cytoplasm] + Phosphate [cytoplasm] + GDP [cytoplasm] + PAS_chr2-2_0266 [Golgi]

3212. PAS chr2-2 0266 mature transportFromGolgiToOthercompartment
   PAS_chr2-2_0266_mature [Golgi] -> PAS_chr2-2_0266_folding [mitochondrion]

3213. Importing PAS_chr2-2_0272 into p
   PAS_chr2-2_0272_peptide [cytoplasm] -> PAS_chr2-2_0272_peptide [peroxisome]

3214. export PAS_chr2-2_0272 subunit from p
   PAS_chr2-2_0272_subunit [peroxisome] -> PAS_chr2-2_0272_subunit [cytoplasm]

3215. export PAS_chr2-2_0272 subunit from p
   PAS_chr2-2_0272_subunit [peroxisome] -> PAS_chr2-2_0272_subunit [cytoplasm]

3216. Importing PAS_chr2-2_0276 into vm
   PAS_chr2-2_0276_peptide [cytoplasm] -> PAS_chr2-2_0276_peptide [vacuolar membrane]

3217. export PAS_chr2-2_0276 subunit from vm
   PAS_chr2-2_0276_subunit [vacuolar membrane] -> PAS_chr2-2_0276_subunit [cytoplasm]

3218. export PAS_chr2-2_0276 subunit from vm
   PAS_chr2-2_0276_subunit [vacuolar membrane] -> PAS_chr2-2_0276_subunit [cytoplasm]

3219. Importing PAS_chr2-2_0278 into m
   PAS_chr2-2_0278_peptide [cytoplasm] -> PAS_chr2-2_0278_peptide [mitochondrion]

3220. export PAS_chr2-2_0278 subunit from m
   PAS_chr2-2_0278_subunit [mitochondrion] -> PAS_chr2-2_0278_subunit [cytoplasm]

3221. export PAS_chr2-2_0278 subunit from m
   PAS_chr2-2_0278_subunit [mitochondrion] -> PAS_chr2-2_0278_subunit [cytoplasm]

3222. Importing PAS_chr2-2_0279 into p
   PAS_chr2-2_0279_peptide [cytoplasm] -> PAS_chr2-2_0279_peptide [peroxisome]

3223. export PAS_chr2-2_0279 subunit from p
   PAS_chr2-2_0279_subunit [peroxisome] -> PAS_chr2-2_0279_subunit [cytoplasm]

3224. export PAS_chr2-2_0279 subunit from p
   PAS_chr2-2_0279_subunit [peroxisome] -> PAS_chr2-2_0279_subunit [cytoplasm]

3225. Importing PAS_chr2-2_0283 into m
   PAS_chr2-2_0283_peptide [cytoplasm] -> PAS_chr2-2_0283_peptide [mitochondrion]

3226. export PAS_chr2-2_0283 subunit from m
   PAS_chr2-2_0283_subunit [mitochondrion] -> PAS_chr2-2_0283_subunit [cytoplasm]

3227. export PAS_chr2-2_0283 subunit from m
   PAS_chr2-2_0283_subunit [mitochondrion] -> PAS_chr2-2_0283_subunit [cytoplasm]

3228. PAS_chr2-2_0286_Post_translation_PSTA_sec_BIP_NEFS_complex
   19 H2O [cytoplasm] + 19 ATP [cytoplasm] + PAS_chr2-2_0286_translocate_3 [cytoplasm] -> 19 H+ [cytoplasm] + 19 Phosphate [cytoplasm] + 19 ADP [cytoplasm] + PAS_chr2-2_0286 [endoplasmic reticulum]

3229. PAS_chr2-2_0286_Signal peptidase
   H2O [cytoplasm] + PAS_chr2-2_0286_translocate_3 [cytoplasm] -> PAS_chr2-2_0286 [endoplasmic reticulum] + PAS_chr2-2_0286_sp [endoplasmic reticulum]

3230. PAS_chr2-2_0286_export sp to cytosol
   PAS_chr2-2_0286_sp [endoplasmic reticulum] -> PAS_chr2-2_0286_sp [cytoplasm]

3231. PAS_chr2-2_0286_M9_Survaliancecplx formation of misfoled protein_Yos9p_Hrd1p_Hrd3p
   8 Ubiquitin_for_Transfer [cytoplasm] + PAS_chr2-2_0286_M9_misf_G5 [endoplasmic reticulum] -> 8 Ubiquitin [cytoplasm] + PAS_chr2-2_0286_M9_misf_G6 [cytoplasm]

3232. PAS chr2-2 0286 M9 ERAD sec Dsk2p Rad23p Png1p Uba1p complex
   PAS_chr2-2_0286_M9_misf_G6 [cytoplasm] -> 2 N-Acetyl-D-glucosamine 1-phosphate [cytoplasm] + 7 D-Mannose [endoplasmic reticulum] + PAS_chr2-2_0286_misfolding [cytoplasm]

3233. PAS_chr2-2_0286_M8_COPII_common_ERGLA_Sec12p_Sar1p_Sec23p_Sec24p_Erv29p COPII formation
   PAS_chr2-2_0286_M8_COP_coated [endoplasmic reticulum] -> PAS_chr2-2_0286_M8_COP_coated [cytoplasm]

3234. PAS_chr2-2_0286_M8_COPII_common_ERGLA_Ypt1p_Uso1p_Bet3p_Bet5p_Trs20p_Trs23p_Trs31p_Trs33p COPII fusion
   H2O [cytoplasm] + GTP [cytoplasm] + PAS_chr2-2_0286_M8_COP_coated [cytoplasm] -> H+ [cytoplasm] + Phosphate [cytoplasm] + GDP [cytoplasm] + PAS_chr2-2_0286_M8 [Golgi]

3235. PAS chr2-2 0286 M8 GNG G4 mature GLER COPI formation Arf1p Gea2p Rer1p Erd2p Cop1p Sec26p Sec27p Sec21p Ret2p Sec28p Ret3p
   2 H2O [cytoplasm] + 2 GTP [cytoplasm] + PAS_chr2-2_0286_M8_GNG_G4_mature [Golgi] -> 2 H+ [cytoplasm] + 2 Phosphate [cytoplasm] + 2 GDP [cytoplasm] + PAS_chr2-2_0286_M8_GNG_G4_mature_COPI_G1 [cytoplasm]

3236. PAS chr2-2 0286 M8 GNG G4 mature GLER COPI uncoating and fission Rer1p Ret2p Cop1p Sec27p Sec21p Bet1p
   PAS_chr2-2_0286_M8_GNG_G4_mature_COPI_G1 [cytoplasm] -> PAS_chr2-2_0286_mature [endoplasmic reticulum]

3237. PAS_chr2-2_0290_Post_translation_PSTA_sec_BIP_NEFS_complex
   7 H2O [cytoplasm] + 7 ATP [cytoplasm] + PAS_chr2-2_0290_translocate_3 [cytoplasm] -> 7 H+ [cytoplasm] + 7 Phosphate [cytoplasm] + 7 ADP [cytoplasm] + PAS_chr2-2_0290 [endoplasmic reticulum]

3238. PAS_chr2-2_0290_Signal peptidase
   H2O [cytoplasm] + PAS_chr2-2_0290_translocate_3 [cytoplasm] -> PAS_chr2-2_0290 [endoplasmic reticulum] + PAS_chr2-2_0290_sp [endoplasmic reticulum]

3239. PAS_chr2-2_0290_export sp to cytosol
   PAS_chr2-2_0290_sp [endoplasmic reticulum] -> PAS_chr2-2_0290_sp [cytoplasm]

3240. PAS_chr2-2_0290_M9_Survaliancecplx formation of misfoled protein_Yos9p_Hrd1p_Hrd3p
   8 Ubiquitin_for_Transfer [cytoplasm] + PAS_chr2-2_0290_M9_misf_G5 [endoplasmic reticulum] -> 8 Ubiquitin [cytoplasm] + PAS_chr2-2_0290_M9_misf_G6 [cytoplasm]

3241. PAS chr2-2 0290 M9 ERAD sec Dsk2p Rad23p Png1p Uba1p complex
   PAS_chr2-2_0290_M9_misf_G6 [cytoplasm] -> 2 N-Acetyl-D-glucosamine 1-phosphate [cytoplasm] + 7 D-Mannose [endoplasmic reticulum] + PAS_chr2-2_0290_misfolding [cytoplasm]

3242. PAS_chr2-2_0290_M8_COPII_common_ERGLA_Sec12p_Sar1p_Sec23p_Sec24p_Erv29p COPII formation
   PAS_chr2-2_0290_M8_COP_coated [endoplasmic reticulum] -> PAS_chr2-2_0290_M8_COP_coated [cytoplasm]

3243. PAS_chr2-2_0290_M8_COPII_common_ERGLA_Ypt1p_Uso1p_Bet3p_Bet5p_Trs20p_Trs23p_Trs31p_Trs33p COPII fusion
   H2O [cytoplasm] + GTP [cytoplasm] + PAS_chr2-2_0290_M8_COP_coated [cytoplasm] -> H+ [cytoplasm] + Phosphate [cytoplasm] + GDP [cytoplasm] + PAS_chr2-2_0290_M8 [Golgi]

3244. PAS chr2-2 0290 M8 GNG G4 mature GLER COPI formation Arf1p Gea2p Rer1p Erd2p Cop1p Sec26p Sec27p Sec21p Ret2p Sec28p Ret3p
   2 H2O [cytoplasm] + 2 GTP [cytoplasm] + PAS_chr2-2_0290_M8_GNG_G4_mature [Golgi] -> 2 H+ [cytoplasm] + 2 Phosphate [cytoplasm] + 2 GDP [cytoplasm] + PAS_chr2-2_0290_M8_GNG_G4_mature_COPI_G1 [cytoplasm]

3245. PAS chr2-2 0290 M8 GNG G4 mature GLER COPI uncoating and fission Rer1p Ret2p Cop1p Sec27p Sec21p Bet1p
   PAS_chr2-2_0290_M8_GNG_G4_mature_COPI_G1 [cytoplasm] -> PAS_chr2-2_0290_mature [endoplasmic reticulum]

3246. PAS_chr2-2_0290_M8_GNG_G4_mature_GLER3_final demand
   PAS_chr2-2_0290_mature [endoplasmic reticulum] -> PAS_chr2-2_0290_folding [endoplasmic reticulum membrane]

3247. FICYTCS_no_1_fwd_complex_formation
   PAS_chr2-2_0293_folding [cell envelope] + PAS_chr2-2_0290_folding [endoplasmic reticulum membrane] -> FICYTCS_no_1_fwd_complex [cytoplasm]

3248. PAS_chr2-2_0293_Post_translation_PSTA_sec_BIP_NEFS_complex
   7 H2O [cytoplasm] + 7 ATP [cytoplasm] + PAS_chr2-2_0293_translocate_3 [cytoplasm] -> 7 H+ [cytoplasm] + 7 Phosphate [cytoplasm] + 7 ADP [cytoplasm] + PAS_chr2-2_0293 [endoplasmic reticulum]

3249. PAS_chr2-2_0293_Signal peptidase
   H2O [cytoplasm] + PAS_chr2-2_0293_translocate_3 [cytoplasm] -> PAS_chr2-2_0293 [endoplasmic reticulum] + PAS_chr2-2_0293_sp [endoplasmic reticulum]

3250. PAS_chr2-2_0293_export sp to cytosol
   PAS_chr2-2_0293_sp [endoplasmic reticulum] -> PAS_chr2-2_0293_sp [cytoplasm]

3251. PAS_chr2-2_0293_OG_M1_Survaliancecplx formation of misfoled protein_Yos9p_Hrd1p_Hrd3p
   8 Ubiquitin_for_Transfer [cytoplasm] + PAS_chr2-2_0293_OG_M1_misf_G5 [endoplasmic reticulum] -> 8 Ubiquitin [cytoplasm] + PAS_chr2-2_0293_OG_M1_misf_G6 [cytoplasm]

3252. PAS chr2-2 0293 OG M1 ERAD sec Dsk2p Rad23p Png1p Uba1p complex
   PAS_chr2-2_0293_OG_M1_misf_G6 [cytoplasm] -> D-Mannose [endoplasmic reticulum] + PAS_chr2-2_0293_misfolding [cytoplasm]

3253. PAS_chr2-2_0293_OG_M1_COPII_common_ERGLA_Sec12p_Sar1p_Sec23p_Sec24p_Erv29p COPII formation
   PAS_chr2-2_0293_OG_M1_COP_coated [endoplasmic reticulum] -> PAS_chr2-2_0293_OG_M1_COP_coated [cytoplasm]

3254. PAS_chr2-2_0293_OG_M1_COPII_common_ERGLA_Ypt1p_Uso1p_Bet3p_Bet5p_Trs20p_Trs23p_Trs31p_Trs33p COPII fusion
   H2O [cytoplasm] + GTP [cytoplasm] + PAS_chr2-2_0293_OG_M1_COP_coated [cytoplasm] -> H+ [cytoplasm] + Phosphate [cytoplasm] + GDP [cytoplasm] + PAS_chr2-2_0293_OG_M1 [Golgi]

3255. PAS chr2-2 0293 OG M1 GOG G1 mature LDSV Arf1p Sec3p Sec5p Sec6p Sec8p Sec10p Sec15p Exo70p Exo84p Sec4p Chc1p Clc1p
   H2O [cytoplasm] + GTP [cytoplasm] + PAS_chr2-2_0293_OG_M1_GOG_G1_mature [Golgi] -> H+ [cytoplasm] + Phosphate [cytoplasm] + GDP [cytoplasm] + PAS_chr2-2_0293_folding [cell envelope]

3256. Importing PAS_chr2-2_0294 into m
   PAS_chr2-2_0294_peptide [cytoplasm] -> PAS_chr2-2_0294_peptide [mitochondrion]

3257. export PAS_chr2-2_0294 subunit from m
   PAS_chr2-2_0294_subunit [mitochondrion] -> PAS_chr2-2_0294_subunit [cytoplasm]

3258. export PAS_chr2-2_0294 subunit from m
   PAS_chr2-2_0294_subunit [mitochondrion] -> PAS_chr2-2_0294_subunit [cytoplasm]

3259. Importing PAS_chr2-2_0303 into m
   PAS_chr2-2_0303_peptide [cytoplasm] -> PAS_chr2-2_0303_peptide [mitochondrion]

3260. export PAS_chr2-2_0303 subunit from m
   PAS_chr2-2_0303_subunit [mitochondrion] -> PAS_chr2-2_0303_subunit [cytoplasm]

3261. export PAS_chr2-2_0303 subunit from m
   PAS_chr2-2_0303_subunit [mitochondrion] -> PAS_chr2-2_0303_subunit [cytoplasm]

3262. PAS_chr2-2_0330_Post_translation_PSTA_sec_BIP_NEFS_complex
   9 H2O [cytoplasm] + 9 ATP [cytoplasm] + PAS_chr2-2_0330_translocate_3 [cytoplasm] -> 9 H+ [cytoplasm] + 9 Phosphate [cytoplasm] + 9 ADP [cytoplasm] + PAS_chr2-2_0330 [endoplasmic reticulum]

3263. PAS_chr2-2_0330_Signal peptidase
   H2O [cytoplasm] + PAS_chr2-2_0330_translocate_3 [cytoplasm] -> PAS_chr2-2_0330 [endoplasmic reticulum] + PAS_chr2-2_0330_sp [endoplasmic reticulum]

3264. PAS_chr2-2_0330_export sp to cytosol
   PAS_chr2-2_0330_sp [endoplasmic reticulum] -> PAS_chr2-2_0330_sp [cytoplasm]

3265. PAS chr2-2 0330 M9 ERADM sec Sbh1p Sss1p Ssh1p Cdc48p Ubx2p Ufd1p Npl4p complex
   8 Ubiquitin_for_Transfer [cytoplasm] + PAS_chr2-2_0330_M9_misf_G5 [endoplasmic reticulum] -> 8 Ubiquitin [cytoplasm] + PAS_chr2-2_0330_M9_misf_G6 [cytoplasm]

3266. PAS chr2-2 0330 M9 ERAD sec Dsk2p Rad23p Png1p Uba1p complex
   PAS_chr2-2_0330_M9_misf_G6 [cytoplasm] -> 2 N-Acetyl-D-glucosamine 1-phosphate [cytoplasm] + 7 D-Mannose [endoplasmic reticulum] + PAS_chr2-2_0330_misfolding [cytoplasm]

3267. PAS_chr2-2_0330_M8_COPII_common_ERGLA_Sec12p_Sar1p_Sec23p_Sec24p_Erv29p COPII formation
   PAS_chr2-2_0330_M8_COP_coated [endoplasmic reticulum] -> PAS_chr2-2_0330_M8_COP_coated [cytoplasm]

3268. PAS_chr2-2_0330_M8_COPII_common_ERGLA_Ypt1p_Uso1p_bug1p_Bet3p_Bet5p_Trs20p_Trs23p_Trs31p_Trs33p COPII fusion
   H2O [cytoplasm] + GTP [cytoplasm] + PAS_chr2-2_0330_M8_COP_coated [cytoplasm] -> H+ [cytoplasm] + Phosphate [cytoplasm] + GDP [cytoplasm] + PAS_chr2-2_0330_M8 [Golgi]

3269. PAS chr2-2 0330 M8 GNG G4 mature GLER COPI formation Arf1p Gea2p Rer1p Erd2p Cop1p Sec26p Sec27p Sec21p Ret2p Sec28p Ret3p
   2 H2O [cytoplasm] + 2 GTP [cytoplasm] + PAS_chr2-2_0330_M8_GNG_G4_mature [Golgi] -> 2 H+ [cytoplasm] + 2 Phosphate [cytoplasm] + 2 GDP [cytoplasm] + PAS_chr2-2_0330_M8_GNG_G4_mature_COPI_G1 [cytoplasm]

3270. PAS chr2-2 0330 M8 GNG G4 mature GLER COPI uncoating and fission Rer1p Ret2p Cop1p Sec27p Sec21p Bet1p
   PAS_chr2-2_0330_M8_GNG_G4_mature_COPI_G1 [cytoplasm] -> PAS_chr2-2_0330_mature [endoplasmic reticulum]

3271. PAS_chr2-2_0330_M8_GNG_G4_mature_GLER3_final demand
   PAS_chr2-2_0330_mature [endoplasmic reticulum] -> PAS_chr2-2_0330_folding [endoplasmic reticulum membrane]

3272. IPCS116_PP_no_1_fwd_complex_formation
   PAS_chr2-2_0330_folding [endoplasmic reticulum membrane] -> IPCS116_PP_no_1_fwd_complex [cytoplasm]

3273. IPCS118_PP_no_1_fwd_complex_formation
   PAS_chr2-2_0330_folding [endoplasmic reticulum membrane] -> IPCS118_PP_no_1_fwd_complex [cytoplasm]

3274. IPCS424_PP_no_1_fwd_complex_formation
   PAS_chr2-2_0330_folding [endoplasmic reticulum membrane] -> IPCS424_PP_no_1_fwd_complex [cytoplasm]

3275. IPCS426_PP_no_1_fwd_complex_formation
   PAS_chr2-2_0330_folding [endoplasmic reticulum membrane] -> IPCS426_PP_no_1_fwd_complex [cytoplasm]

3276. IPCS124_PP_no_1_fwd_complex_formation
   PAS_chr2-2_0330_folding [endoplasmic reticulum membrane] -> IPCS124_PP_no_1_fwd_complex [cytoplasm]

3277. IPCS126_PP_no_1_fwd_complex_formation
   PAS_chr2-2_0330_folding [endoplasmic reticulum membrane] -> IPCS126_PP_no_1_fwd_complex [cytoplasm]

3278. IPCS224_PP_no_1_fwd_complex_formation
   PAS_chr2-2_0330_folding [endoplasmic reticulum membrane] -> IPCS224_PP_no_1_fwd_complex [cytoplasm]

3279. IPCS226_PP_no_1_fwd_complex_formation
   PAS_chr2-2_0330_folding [endoplasmic reticulum membrane] -> IPCS226_PP_no_1_fwd_complex [cytoplasm]

3280. IPCS324_PP_no_1_fwd_complex_formation
   PAS_chr2-2_0330_folding [endoplasmic reticulum membrane] -> IPCS324_PP_no_1_fwd_complex [cytoplasm]

3281. IPCS326_PP_no_1_fwd_complex_formation
   PAS_chr2-2_0330_folding [endoplasmic reticulum membrane] -> IPCS326_PP_no_1_fwd_complex [cytoplasm]

3282. Importing PAS_chr2-2_0338 into p
   PAS_chr2-2_0338_peptide [cytoplasm] -> PAS_chr2-2_0338_peptide [peroxisome]

3283. export PAS_chr2-2_0338 subunit from p
   PAS_chr2-2_0338_subunit [peroxisome] -> PAS_chr2-2_0338_subunit [cytoplasm]

3284. export PAS_chr2-2_0338 subunit from p
   PAS_chr2-2_0338_subunit [peroxisome] -> PAS_chr2-2_0338_subunit [cytoplasm]

3285. Importing PAS_chr2-2_0343 into vm
   PAS_chr2-2_0343_peptide [cytoplasm] -> PAS_chr2-2_0343_peptide [vacuolar membrane]

3286. export PAS_chr2-2_0343 subunit from vm
   PAS_chr2-2_0343_subunit [vacuolar membrane] -> PAS_chr2-2_0343_subunit [cytoplasm]

3287. export PAS_chr2-2_0343 subunit from vm
   PAS_chr2-2_0343_subunit [vacuolar membrane] -> PAS_chr2-2_0343_subunit [cytoplasm]

3288. PAS_chr2-2_0346_Post_translation_PSTB_sec_Get1_Get2_complex
   PAS_chr2-2_0346_translocate_2 [cytoplasm] -> PAS_chr2-2_0346 [endoplasmic reticulum]

3289. PAS chr2-2 0346 GPI G6 ERADM sec Sbh1p Sss1p Ssh1p Cdc48p Ubx2p Ufd1p Npl4p complex
   8 Ubiquitin_for_Transfer [cytoplasm] + PAS_chr2-2_0346_GPI_G6_misf_G5 [endoplasmic reticulum] -> 8 Ubiquitin [cytoplasm] + PAS_chr2-2_0346_GPI_G6_misf_G6 [cytoplasm]

3290. PAS_chr2-2_0346_GPI_G6_COPII_GPI_ERGLB_Sec13p_Sec31p_Sec16p_Sed4p_Sec5p_Sec17p COPII formation
   PAS_chr2-2_0346_GPI_G6_GPI_G1_COP [endoplasmic reticulum] -> PAS_chr2-2_0346_GPI_G6_GPI_G2_COP [cytoplasm]

3291. PAS_chr2-2_0346_GPI_G6_COPII_GPI_ERGLB_Ypt1p_Uso1p_Bet3p_Bet5p_Trs20p_Trs23p_Trs31p_Trs33p_complex COPII fusion
   H2O [cytoplasm] + GTP [cytoplasm] + PAS_chr2-2_0346_GPI_G6_GPI_G2_COP [cytoplasm] -> H+ [cytoplasm] + Phosphate [cytoplasm] + GDP [cytoplasm] + PAS_chr2-2_0346_GPI_G6 [Golgi]

3292. PAS chr2-2 0346 GPI G6 mature GLER COPI formation Arf1p Gea2p Rer1p Erd2p Cop1p Sec26p Sec27p Sec21p Ret2p Sec28p Ret3p
   2 H2O [cytoplasm] + 2 GTP [cytoplasm] + PAS_chr2-2_0346_GPI_G6_mature [Golgi] -> 2 H+ [cytoplasm] + 2 Phosphate [cytoplasm] + 2 GDP [cytoplasm] + PAS_chr2-2_0346_GPI_G6_mature_COPI_G1 [cytoplasm]

3293. PAS chr2-2 0346 GPI G6 mature GLER COPI uncoating and fission Rer1p Ret2p Cop1p Sec27p Sec21p Bet1p
   PAS_chr2-2_0346_GPI_G6_mature_COPI_G1 [cytoplasm] -> PAS_chr2-2_0346_mature [endoplasmic reticulum]

3294. PAS_chr2-2_0346_GPI_G6_mature_GLER3_final demand
   PAS_chr2-2_0346_mature [endoplasmic reticulum] -> PAS_chr2-2_0346_folding [endoplasmic reticulum membrane]

3295. Importing PAS_chr2-2_0349 into n
   PAS_chr2-2_0349_peptide [cytoplasm] -> PAS_chr2-2_0349_peptide [nucleus]

3296. export PAS_chr2-2_0349 subunit from n
   PAS_chr2-2_0349_subunit [nucleus] -> PAS_chr2-2_0349_subunit [cytoplasm]

3297. export PAS_chr2-2_0349 subunit from n
   PAS_chr2-2_0349_subunit [nucleus] -> PAS_chr2-2_0349_subunit [cytoplasm]

3298. PAS_chr2-2_0355_Post_translation_PSTA_sec_BIP_NEFS_complex
   7 H2O [cytoplasm] + 7 ATP [cytoplasm] + PAS_chr2-2_0355_translocate_3 [cytoplasm] -> 7 H+ [cytoplasm] + 7 Phosphate [cytoplasm] + 7 ADP [cytoplasm] + PAS_chr2-2_0355 [endoplasmic reticulum]

3299. PAS_chr2-2_0355_Signal peptidase
   H2O [cytoplasm] + PAS_chr2-2_0355_translocate_3 [cytoplasm] -> PAS_chr2-2_0355 [endoplasmic reticulum] + PAS_chr2-2_0355_sp [endoplasmic reticulum]

3300. PAS_chr2-2_0355_export sp to cytosol
   PAS_chr2-2_0355_sp [endoplasmic reticulum] -> PAS_chr2-2_0355_sp [cytoplasm]

3301. PAS_chr2-2_0355_Survaliancecplx formation of misfoled protein_Yos9p_Hrd1p_Hrd3p
   8 Ubiquitin_for_Transfer [cytoplasm] + PAS_chr2-2_0355_misf_G5 [endoplasmic reticulum] -> 8 Ubiquitin [cytoplasm] + PAS_chr2-2_0355_misf_G6 [cytoplasm]

3302. PAS_chr2-2_0355_COPII_common_ERGLA_Sec12p_Sar1p_Sec23p_Sec24p_Erv29p COPII formation
   PAS_chr2-2_0355_COP_coated [endoplasmic reticulum] -> PAS_chr2-2_0355_COP_coated [cytoplasm]

3303. PAS_chr2-2_0355_COPII_common_ERGLA_Ypt1p_Uso1p_bug1p_Bet3p_Bet5p_Trs20p_Trs23p_Trs31p_Trs33p COPII fusion
   H2O [cytoplasm] + GTP [cytoplasm] + PAS_chr2-2_0355_COP_coated [cytoplasm] -> H+ [cytoplasm] + Phosphate [cytoplasm] + GDP [cytoplasm] + PAS_chr2-2_0355 [Golgi]

3304. PAS chr2-2 0355 mature transportFromGolgiToOthercompartment
   PAS_chr2-2_0355_mature [Golgi] -> PAS_chr2-2_0355_folding [mitochondrion]

3305. CRNCARtm_no_1_fwd_complex_formation
   PAS_chr2-2_0355_folding [mitochondrion] -> CRNCARtm_no_1_fwd_complex [cytoplasm]

3306. CSNATm_no_2_fwd_complex_formation
   PAS_chr2-2_0355_folding [mitochondrion] -> CSNATm_no_2_fwd_complex [cytoplasm]

3307. CSNATm_no_2_rvs_complex_formation
   PAS_chr2-2_0355_folding [mitochondrion] -> CSNATm_no_2_rvs_complex [cytoplasm]

3308. PAS_chr2-2_0357_Post_translation_PSTA_sec_BIP_NEFS_complex
   10 H2O [cytoplasm] + 10 ATP [cytoplasm] + PAS_chr2-2_0357_translocate_3 [cytoplasm] -> 10 H+ [cytoplasm] + 10 Phosphate [cytoplasm] + 10 ADP [cytoplasm] + PAS_chr2-2_0357 [endoplasmic reticulum]

3309. PAS_chr2-2_0357_Signal peptidase
   H2O [cytoplasm] + PAS_chr2-2_0357_translocate_3 [cytoplasm] -> PAS_chr2-2_0357 [endoplasmic reticulum] + PAS_chr2-2_0357_sp [endoplasmic reticulum]

3310. PAS_chr2-2_0357_export sp to cytosol
   PAS_chr2-2_0357_sp [endoplasmic reticulum] -> PAS_chr2-2_0357_sp [cytoplasm]

3311. PAS_chr2-2_0357_ERADM_sec_Sbh1p_Sss1p_Ssh1p_Cdc48p_Ubx2p_Ufd1p_Npl4p_complex
   8 Ubiquitin_for_Transfer [cytoplasm] + PAS_chr2-2_0357_misf_G5 [endoplasmic reticulum] -> 8 Ubiquitin [cytoplasm] + PAS_chr2-2_0357_misf_G6 [cytoplasm]

3312. PAS_chr2-2_0357_COPII_common_ERGLA_Sec12p_Sar1p_Sec23p_Sec24p_Erv29p COPII formation
   PAS_chr2-2_0357_COP_coated [endoplasmic reticulum] -> PAS_chr2-2_0357_COP_coated [cytoplasm]

3313. PAS_chr2-2_0357_COPII_common_ERGLA_Ypt1p_Uso1p_bug1p_Bet3p_Bet5p_Trs20p_Trs23p_Trs31p_Trs33p COPII fusion
   H2O [cytoplasm] + GTP [cytoplasm] + PAS_chr2-2_0357_COP_coated [cytoplasm] -> H+ [cytoplasm] + Phosphate [cytoplasm] + GDP [cytoplasm] + PAS_chr2-2_0357 [Golgi]

3314. PAS chr2-2 0357 mature GLER COPI formation Arf1p Gea2p Rer1p Erd2p Cop1p Sec26p Sec27p Sec21p Ret2p Sec28p Ret3p
   2 H2O [cytoplasm] + 2 GTP [cytoplasm] + PAS_chr2-2_0357_mature [Golgi] -> 2 H+ [cytoplasm] + 2 Phosphate [cytoplasm] + 2 GDP [cytoplasm] + PAS_chr2-2_0357_mature_COPI_G1 [cytoplasm]

3315. PAS chr2-2 0357 mature GLER COPI uncoating and fission Rer1p Ret2p Cop1p Sec27p Sec21p Bet1p
   PAS_chr2-2_0357_mature_COPI_G1 [cytoplasm] -> PAS_chr2-2_0357_mature [endoplasmic reticulum]

3316. PAS_chr2-2_0357_mature_GLER3_final demand
   PAS_chr2-2_0357_mature [endoplasmic reticulum] -> PAS_chr2-2_0357_folding [endoplasmic reticulum membrane]

3317. DAGCPT_PP_no_1_fwd_complex_formation
   PAS_chr2-2_0357_folding [endoplasmic reticulum membrane] -> DAGCPT_PP_no_1_fwd_complex [cytoplasm]

3318. ETHAPT_PP_no_1_fwd_complex_formation
   PAS_chr2-2_0357_folding [endoplasmic reticulum membrane] -> ETHAPT_PP_no_1_fwd_complex [cytoplasm]

3319. ETHAPT_PP_no_1_rvs_complex_formation
   PAS_chr2-2_0357_folding [endoplasmic reticulum membrane] -> ETHAPT_PP_no_1_rvs_complex [cytoplasm]

3320. Importing PAS_chr2-2_0366 into m
   PAS_chr2-2_0366_peptide [cytoplasm] -> PAS_chr2-2_0366_peptide [mitochondrion]

3321. export PAS_chr2-2_0366 subunit from m
   PAS_chr2-2_0366_subunit [mitochondrion] -> PAS_chr2-2_0366_subunit [cytoplasm]

3322. export PAS_chr2-2_0366 subunit from m
   PAS_chr2-2_0366_subunit [mitochondrion] -> PAS_chr2-2_0366_subunit [cytoplasm]

3323. Importing PAS_chr2-2_0380 into m
   PAS_chr2-2_0380_peptide [cytoplasm] -> PAS_chr2-2_0380_peptide [mitochondrion]

3324. export PAS_chr2-2_0380 subunit from m
   PAS_chr2-2_0380_subunit [mitochondrion] -> PAS_chr2-2_0380_subunit [cytoplasm]

3325. export PAS_chr2-2_0380 subunit from m
   PAS_chr2-2_0380_subunit [mitochondrion] -> PAS_chr2-2_0380_subunit [cytoplasm]

3326. Importing PAS_chr2-2_0387 into n
   PAS_chr2-2_0387_peptide [cytoplasm] -> PAS_chr2-2_0387_peptide [nucleus]

3327. export PAS_chr2-2_0387 subunit from n
   PAS_chr2-2_0387_subunit [nucleus] -> PAS_chr2-2_0387_subunit [cytoplasm]

3328. export PAS_chr2-2_0387 subunit from n
   PAS_chr2-2_0387_subunit [nucleus] -> PAS_chr2-2_0387_subunit [cytoplasm]

3329. PAS_chr2-2_0391_Post_translation_PSTA_sec_BIP_NEFS_complex
   12 H2O [cytoplasm] + 12 ATP [cytoplasm] + PAS_chr2-2_0391_translocate_3 [cytoplasm] -> 12 H+ [cytoplasm] + 12 Phosphate [cytoplasm] + 12 ADP [cytoplasm] + PAS_chr2-2_0391 [endoplasmic reticulum]

3330. PAS_chr2-2_0391_Signal peptidase
   H2O [cytoplasm] + PAS_chr2-2_0391_translocate_3 [cytoplasm] -> PAS_chr2-2_0391 [endoplasmic reticulum] + PAS_chr2-2_0391_sp [endoplasmic reticulum]

3331. PAS_chr2-2_0391_export sp to cytosol
   PAS_chr2-2_0391_sp [endoplasmic reticulum] -> PAS_chr2-2_0391_sp [cytoplasm]

3332. PAS_chr2-2_0391_M9_Survaliancecplx formation of misfoled protein_Yos9p_Hrd1p_Hrd3p
   8 Ubiquitin_for_Transfer [cytoplasm] + PAS_chr2-2_0391_M9_misf_G5 [endoplasmic reticulum] -> 8 Ubiquitin [cytoplasm] + PAS_chr2-2_0391_M9_misf_G6 [cytoplasm]

3333. PAS chr2-2 0391 M9 ERAD sec Dsk2p Rad23p Png1p Uba1p complex
   PAS_chr2-2_0391_M9_misf_G6 [cytoplasm] -> 2 N-Acetyl-D-glucosamine 1-phosphate [cytoplasm] + 7 D-Mannose [endoplasmic reticulum] + PAS_chr2-2_0391_misfolding [cytoplasm]

3334. PAS_chr2-2_0391_M8_COPII_common_ERGLA_Sec12p_Sar1p_Sec23p_Sec24p_Erv29p COPII formation
   PAS_chr2-2_0391_M8_COP_coated [endoplasmic reticulum] -> PAS_chr2-2_0391_M8_COP_coated [cytoplasm]

3335. PAS_chr2-2_0391_M8_COPII_common_ERGLA_Ypt1p_Uso1p_bug1p_Bet3p_Bet5p_Trs20p_Trs23p_Trs31p_Trs33p COPII fusion
   H2O [cytoplasm] + GTP [cytoplasm] + PAS_chr2-2_0391_M8_COP_coated [cytoplasm] -> H+ [cytoplasm] + Phosphate [cytoplasm] + GDP [cytoplasm] + PAS_chr2-2_0391_M8 [Golgi]

3336. PAS chr2-2 0391 M8 GNG G4 mature LDSV Arf1p Sec3p Sec5p Sec6p Sec8p Sec10p Sec15p Exo70p Exo84p Sec4p Chc1p Clc1p
   H2O [cytoplasm] + GTP [cytoplasm] + PAS_chr2-2_0391_M8_GNG_G4_mature [Golgi] -> H+ [cytoplasm] + Phosphate [cytoplasm] + GDP [cytoplasm] + PAS_chr2-2_0391_folding [cell envelope]

3337. NH4t_no_2_fwd_complex_formation
   PAS_chr2-2_0391_folding [cell envelope] -> NH4t_no_2_fwd_complex [cytoplasm]

3338. NH4t_no_2_rvs_complex_formation
   PAS_chr2-2_0391_folding [cell envelope] -> NH4t_no_2_rvs_complex [cytoplasm]

3339. Importing PAS_chr2-2_0401 into n
   PAS_chr2-2_0401_peptide [cytoplasm] -> PAS_chr2-2_0401_peptide [nucleus]

3340. export PAS_chr2-2_0401 subunit from n
   PAS_chr2-2_0401_subunit [nucleus] -> PAS_chr2-2_0401_subunit [cytoplasm]

3341. export PAS_chr2-2_0401 subunit from n
   PAS_chr2-2_0401_subunit [nucleus] -> PAS_chr2-2_0401_subunit [cytoplasm]

3342. Importing PAS_chr2-2_0407 into m
   PAS_chr2-2_0407_peptide [cytoplasm] -> PAS_chr2-2_0407_peptide [mitochondrion]

3343. export PAS_chr2-2_0407 subunit from m
   PAS_chr2-2_0407_subunit [mitochondrion] -> PAS_chr2-2_0407_subunit [cytoplasm]

3344. export PAS_chr2-2_0407 subunit from m
   PAS_chr2-2_0407_subunit [mitochondrion] -> PAS_chr2-2_0407_subunit [cytoplasm]

3345. Importing PAS_chr2-2_0420 into vm
   PAS_chr2-2_0420_peptide [cytoplasm] -> PAS_chr2-2_0420_peptide [vacuolar membrane]

3346. export PAS_chr2-2_0420 subunit from vm
   PAS_chr2-2_0420_subunit [vacuolar membrane] -> PAS_chr2-2_0420_subunit [cytoplasm]

3347. export PAS_chr2-2_0420 subunit from vm
   PAS_chr2-2_0420_subunit [vacuolar membrane] -> PAS_chr2-2_0420_subunit [cytoplasm]

3348. Importing PAS_chr2-2_0431 into n
   PAS_chr2-2_0431_peptide [cytoplasm] -> PAS_chr2-2_0431_peptide [nucleus]

3349. export PAS_chr2-2_0431 subunit from n
   PAS_chr2-2_0431_subunit [nucleus] -> PAS_chr2-2_0431_subunit [cytoplasm]

3350. export PAS_chr2-2_0431 subunit from n
   PAS_chr2-2_0431_subunit [nucleus] -> PAS_chr2-2_0431_subunit [cytoplasm]

3351. Importing PAS_chr2-2_0434 into n
   PAS_chr2-2_0434_peptide [cytoplasm] -> PAS_chr2-2_0434_peptide [nucleus]

3352. export PAS_chr2-2_0434 subunit from n
   PAS_chr2-2_0434_subunit [nucleus] -> PAS_chr2-2_0434_subunit [cytoplasm]

3353. export PAS_chr2-2_0434 subunit from n
   PAS_chr2-2_0434_subunit [nucleus] -> PAS_chr2-2_0434_subunit [cytoplasm]

3354. Importing PAS_chr2-2_0462 into m
   PAS_chr2-2_0462_peptide [cytoplasm] -> PAS_chr2-2_0462_peptide [mitochondrion]

3355. export PAS_chr2-2_0462 subunit from m
   PAS_chr2-2_0462_subunit [mitochondrion] -> PAS_chr2-2_0462_subunit [cytoplasm]

3356. export PAS_chr2-2_0462 subunit from m
   PAS_chr2-2_0462_subunit [mitochondrion] -> PAS_chr2-2_0462_subunit [cytoplasm]

3357. PAS_chr2-2_0481 Signal peptidase
   H2O [cytoplasm] + PAS_chr2-2_0481_translocate_3 [cytoplasm] -> PAS_chr2-2_0481 [endoplasmic reticulum] + PAS_chr2-2_0481_sp [endoplasmic reticulum]

3358. PAS_chr2-2_0481_export sp to cytosol
   PAS_chr2-2_0481_sp [endoplasmic reticulum] -> PAS_chr2-2_0481_sp [cytoplasm]

3359. PAS_chr2-2_0481_OG_M1_M9_Survaliancecplx formation of misfoled protein_Yos9p_Hrd1p_Hrd3p
   8 Ubiquitin_for_Transfer [cytoplasm] + PAS_chr2-2_0481_OG_M1_M9_misf_G5 [endoplasmic reticulum] -> 8 Ubiquitin [cytoplasm] + PAS_chr2-2_0481_OG_M1_M9_misf_G6 [cytoplasm]

3360. PAS chr2-2 0481 OG M1 M9 ERAD sec Dsk2p Rad23p Png1p Uba1p complex
   PAS_chr2-2_0481_OG_M1_M9_misf_G6 [cytoplasm] -> 6 N-Acetyl-D-glucosamine 1-phosphate [cytoplasm] + 22 D-Mannose [endoplasmic reticulum] + PAS_chr2-2_0481_misfolding [cytoplasm]

3361. PAS_chr2-2_0481_OG_M1_M8_COPII_common_ERGLA_Sec12p_Sar1p_Sec23p_Sec24p_Erv29p COPII formation
   PAS_chr2-2_0481_OG_M1_M8_COP_coated [endoplasmic reticulum] -> PAS_chr2-2_0481_OG_M1_M8_COP_coated [cytoplasm]

3362. PAS_chr2-2_0481_OG_M1_M8_COPII_common_ERGLA_Ypt1p_Uso1p_Bet3p_Bet5p_Trs20p_Trs23p_Trs31p_Trs33p COPII fusion
   H2O [cytoplasm] + GTP [cytoplasm] + PAS_chr2-2_0481_OG_M1_M8_COP_coated [cytoplasm] -> H+ [cytoplasm] + Phosphate [cytoplasm] + GDP [cytoplasm] + PAS_chr2-2_0481_OG_M1_M8 [Golgi]

3363. PAS chr2-2 0481 OG M1 M8 GNG G4 GOG G1 mature HDSVI Arf1p Pep12p Swa2p Chc1p Clc1p Apl4p Apl2p Apm1p Aps1p
   H2O [cytoplasm] + GTP [cytoplasm] + PAS_chr2-2_0481_OG_M1_M8_GNG_G4_GOG_G1_mature [Golgi] -> H+ [cytoplasm] + Phosphate [cytoplasm] + GDP [cytoplasm] + PAS_chr2-2_0481_OG_M1_M8_GNG_G4_GOG_G1_mature [cell envelope]

3364. PAS chr2-2 0481 OG M1 M8 GNG G4 GOG G1 mature HDSVII Vps1p Chc1p Clc1p
   H2O [cytoplasm] + GTP [cytoplasm] + PAS_chr2-2_0481_OG_M1_M8_GNG_G4_GOG_G1_mature [cell envelope] -> H+ [cytoplasm] + Phosphate [cytoplasm] + GDP [cytoplasm] + PAS_chr2-2_0481_folding [extracellular]

3365. ASNNe_no_1_fwd_complex_formation
   PAS_chr2-2_0481_folding [extracellular] -> ASNNe_no_1_fwd_complex [cytoplasm]

3366. ASNN_no_2_fwd_complex_formation
   PAS_chr2-2_0481_folding [extracellular] -> ASNN_no_2_fwd_complex [cytoplasm]

3367. Importing PAS_chr2-2_0492 into m
   PAS_chr2-2_0492_peptide [cytoplasm] -> PAS_chr2-2_0492_peptide [mitochondrion]

3368. export PAS_chr2-2_0492 subunit from m
   PAS_chr2-2_0492_subunit [mitochondrion] -> PAS_chr2-2_0492_subunit [cytoplasm]